iECD_1391 (pascalaldo/bigg_models_data): Glycolysis/Gluconeogenesis
Organism: an organism or community that the file does not name
22 reactions and 33 genes.

1. enolase (ENO), EC 4.2.1.11
   D-Glycerate 2-phosphate ⇌ Phosphoenolpyruvate + H2O  (cytosol)
   Genes: ECD_02624

2. pyruvate kinase (PYK), EC 2.7.1.40
   H+ + Phosphoenolpyruvate + ADP → ATP + Pyruvate  (cytosol)
   Genes: ECD_01825 or ECD_01645

3. pyruvate dehydrogenase (PDH), EC 1.2.1, 1.2.1.51, 1.2.4.1
   CoA + NAD+ + Pyruvate → NADH + CO2 + Acetyl-CoA  (cytosol)
   Genes: ECD_00113 and ECD_00114 and ECD_00115

4. phosphoenolpyruvate synthase (PPS), EC 2.7.9.2
   H2O + Pyruvate + ATP → AMP + Phosphoenolpyruvate + Phosphate + 2 H+  (cytosol)
   Genes: ECD_01671

5. Glucose-1-phosphatase (G1PPpp), EC 3.1.3.10
   D-Glucose 1-phosphate + H2O → D-Glucose + Phosphate  (periplasm)
   Genes: ECD_01005

6. phosphoglycerate mutase (PGM), EC 5.4.2.1, 5.4.2.11, 5.4.2.12
   D-Glycerate 2-phosphate ⇌ 3-Phospho-D-glycerate  (cytosol)
   Genes: ECD_03470 or ECD_04271 or ECD_00708

7. phosphoglycerate kinase (PGK), EC 2.7.2.3
   3-Phospho-D-glycerate + ATP ⇌ ADP + 3-Phospho-D-glyceroyl phosphate  (cytosol)
   Genes: ECD_02757

8. glyceraldehyde-3-phosphate dehydrogenase (GAPD), EC 1.2.1.12, 1.2.1.59
   NAD+ + Phosphate + Glyceraldehyde 3-phosphate ⇌ NADH + H+ + 3-Phospho-D-glyceroyl phosphate  (cytosol)
   Genes: ECD_01748

9. fructose 6-phosphate aldolase (F6PA), EC 4.1.2
   D-Fructose 6-phosphate ⇌ Dihydroxyacetone + Glyceraldehyde 3-phosphate  (cytosol)
   Genes: ECD_00792 or ECD_03832

10. fructose-bisphosphate aldolase (FBA), EC 4.1.2.13
   D-Fructose 1,6-bisphosphate ⇌ Glyceraldehyde 3-phosphate + Dihydroxyacetone phosphate  (cytosol)
   Genes: ECD_02025 or ECD_01742 or ECD_02756

11. triose-phosphate isomerase (TPI), EC 5.3.1.1
   Dihydroxyacetone phosphate ⇌ Glyceraldehyde 3-phosphate  (cytosol)
   Genes: ECD_03804

12. fructose-bisphosphatase (FBP), EC 3.1.3.11
   D-Fructose 1,6-bisphosphate + H2O → Phosphate + D-Fructose 6-phosphate  (cytosol)
   Genes: ECD_03810 or ECD_04100 or ECD_02761

13. phosphofructokinase (PFK), EC 2.7.1.11
   ATP + D-Fructose 6-phosphate → D-Fructose 1,6-bisphosphate + H+ + ADP  (cytosol)
   Genes: ECD_03801 or ECD_01692

14. glucose-6-phosphate isomerase (PGI), EC 5.3.1.9
   D-Glucose 6-phosphate ⇌ D-Fructose 6-phosphate  (cytosol)
   Genes: ECD_03897

15. glucose-6-phosphate phosphatase (G6PP), EC 3.1.3.58, 3.1.3.9
   H2O + D-Glucose 6-phosphate → D-Glucose + Phosphate  (cytosol)
   Genes: ECD_00789

16. hexokinase (D-glucose:ATP) (HEX1), EC 2.7.1.1, 2.7.1.2
   ATP + D-Glucose → H+ + ADP + D-Glucose 6-phosphate  (cytosol)
   Genes: ECD_02298

17. 1,4-alpha-glucan branching enzyme (glycogen -> bglycogen) (GLBRAN2), EC 2.4.1.18
   Glycogen → branching glycogen  (cytosol)
   Genes: ECD_03284

18. glycogen phosphorylase (GLCP2), EC 2.4.1.1
   branching glycogen + Phosphate → D-Glucose 1-phosphate  (cytosol)
   Genes: ECD_03269 or ECD_03280

19. glucose-1-phosphate adenylyltransferase (GLGC), EC 2.7.7.27
   H+ + ATP + D-Glucose 1-phosphate → Diphosphate + ADPglucose  (cytosol)
   Genes: ECD_03282

20. glycogen synthase (ADPGlc) (GLCS1), EC 2.4.1.21
   ADPglucose → Glycogen + H+ + ADP  (cytosol)
   Genes: ECD_03281

21. glycogen phosphorylase (GLCP)
   Glycogen + Phosphate → D-Glucose 1-phosphate  (cytosol)
   Genes: ECD_03280 or ECD_03269

22. glycogen debranching enzyme (bglycogen -> glycogen) (GLDBRAN2), EC 2.4.1.18
   branching glycogen → Glycogen  (cytosol)
   Genes: ECD_03283